# Bacterial chemotaxis - Brevundimonas sp. LM2
KEGG pathway brl02030
Organism: Brevundimonas sp. LM2 (Prokaryotes > Bacteria > Alphaproteobacteria > Brevundimonas)
The steps and any description are KEGG's general ones. This genome's genes are matched to them by orthology.
Class: Cellular Processes > Cell motility

[Interactions and regulation (reference wiring, genes placed by orthology)]
  BZG35_13580 [cheA]/BZG35_16705 [cheA] activates BZG35_13575 [cheY] group (BZG35_13575 [cheY], BZG35_13600 [cheY], BZG35_16685 [cheY], BZG35_16710 [cheY], BZG35_14340 [cheY], BZG35_17135 [cheY], BZG35_08755 [cheY]) and BZG35_13595 [cheB]/BZG35_16690 [cheB] by phosphorylation.
  BZG35_13595 [cheB]/BZG35_16690 [cheB] activates and inhibits BZG35_13565 [mcp] group (BZG35_13565 [mcp], BZG35_00160 [mcp], BZG35_13825 [mcp], BZG35_16720 [mcp], BZG35_08905 [mcp]) by demethylation.
  BZG35_13565 [mcp] group activates the complex of BZG35_13585 [cheW]/BZG35_16700 [cheW]/BZG35_13440 [cheW] + BZG35_13580 [cheA]/BZG35_16705 [cheA].
  BZG35_13575 [cheY] group acts indirectly on the complex of BZG35_07450 [fliN]/BZG35_05980 [fliN] + BZG35_05835 [fliM] + BZG35_05970 [fliG].
  The complex of BZG35_07450 [fliN]/BZG35_05980 [fliN] + BZG35_05835 [fliM] + BZG35_05970 [fliG] acts indirectly on the complex of BZG35_04795 [motA] + BZG35_11420 [motB].
  BZG35_13605 [cheD]/BZG35_16680 [cheD] activates BZG35_13565 [mcp] group.
  BZG35_13590 [cheR]/BZG35_16695 [cheR]/BZG35_14345 [cheR] activates and inhibits BZG35_13565 [mcp] group by methylation.
  BZG35_13570 [cheX]/BZG35_16715 [cheX] inhibits BZG35_13575 [cheY] group by dephosphorylation.
  BZG35_07450 [fliN]/BZG35_05980 [fliN] inhibits BZG35_13575 [cheY] group by dephosphorylation.

[Genes]
  BZG35_13565: chemotaxis protein [K03406]
  BZG35_00160: globin-coupled sensor protein [K03406]
  BZG35_13825: hypothetical protein [K03406]
  BZG35_16720: chemotaxis protein [K03406]
  BZG35_08905: hypothetical protein [K03406]
  BZG35_13580: chemotaxis protein CheA [K03407; EC 2.7.13.3]
  BZG35_16705: chemotaxis protein CheA [K03407; EC 2.7.13.3]
  BZG35_13585: chemotaxis protein CheW [K03408]
  BZG35_16700: chemotaxis protein CheW [K03408]
  BZG35_13440: chemotaxis protein CheW [K03408]
  BZG35_13575: response regulator [K03413]
  BZG35_13600: hypothetical protein [K03413]
  BZG35_16685: hypothetical protein [K03413]
  BZG35_16710: response regulator [K03413]
  BZG35_14340: two-component system response regulator [K03413]
  BZG35_17135: hypothetical protein [K03413]
  BZG35_08755: two-component system response regulator [K03413]
  BZG35_13570: hypothetical protein [K03409]
  BZG35_16715: hypothetical protein [K03409]
  BZG35_13595: chemotaxis response regulator protein-glutamate methylesterase [K03412; EC 3.1.1.61, 3.5.1.44]
  BZG35_16690: chemotaxis response regulator protein-glutamate methylesterase [K03412; EC 3.1.1.61, 3.5.1.44]
  BZG35_13605: chemotaxis protein CheD [K03411; EC 3.5.1.44]
  BZG35_16680: chemotaxis protein CheD [K03411; EC 3.5.1.44]
  BZG35_13590: chemotaxis protein [K00575; EC 2.1.1.80]
  BZG35_16695: chemotaxis protein [K00575; EC 2.1.1.80]
  BZG35_14345: chemotaxis protein CheR [K00575; EC 2.1.1.80]
  BZG35_05970: flagellar motor switch protein FliG [K02410]
  BZG35_05835: flagellar motor switch protein FliM [K02416]
  BZG35_07450: hypothetical protein [K02417]
  BZG35_05980: flagellar motor switch protein FliN [K02417]
  BZG35_04795: flagellar motor stator protein MotA [K02556]
  BZG35_11420: chemotaxis protein MotB [K02557]
